type I lipoteichoic acid biosynthesis (S. aureus) in Limosilactobacillus vaginalis DSM 5837 = ATCC 49540
Subsystem of Generated by homology with MetaCyc database (JunGeng/Microbiota-D3), a genome-scale metabolic model of Limosilactobacillus vaginalis DSM 5837 = ATCC 49540. It holds 8 reactions and 8 genes.

reaction | equation | compartment | EC | gene rule | PMID
GLUC1PURIDYLTRANS-RXN: UTP-glucose-1-phosphate uridylyltransferase;UTP--glucose-1-phosphate uridylyltransferase;UDP-glucose pyrophosphorylase;UTPmdashglucose-1-phosphate uridylyltransferase;UTP:glucose-1-phosphate uridylyltransferase;UDP-galactose/glucose pyrophosphorylase;UDP-D-glucose pyrophosphorylase | alpha-D-glucopyranose 1-phosphate + H+ + UTP <-> UDP-alpha-D-glucose + diphosphate | system | 2.7.7.64, 2.7.7.9 | galU [WP_003717587.1] | 16829585
RXN-18036: undecaprenyl phosphate-N-acetyl-alpha-D-glucosamine transferase | di-trans,octa-cis-undecaprenyl phosphate + UDP-N-acetyl-alpha-D-glucosamine -> N-acetyl-alpha-D-glucosaminyl-phospho-ditrans,octacis-undecaprenol + UDP | system | - | WP_003716755.1 | -
RXN-18035: lipoteichoic acid glycerol phosphate primase | L-1-PHOSPHATIDYL-GLYCEROL + Diglucosyl-diacylglycerol -> 1,2-Diacyl-sn-glycerol + 1,2-diacyl-3-O-[6-O-(sn-glycerol phospho)-(beta-D-glucopyranosyl-(1->6)-O-beta-D-glucopyranosyl)]-sn-glycerol | system | - | WP_003716555.1 | -
DIACYLGLYKIN-RXN: diacylglycerol kinase | ATP + 1,2-Diacyl-sn-glycerol -> ADP + 1-acyl-2-hexadecenoyl-sn-glycero-3-phosphate + H+ | system | 2.7.1.107 | N4627_RS07270 [WP_003716696.1] | -
CDPDIGLYSYN-RXN: phosphatidate cytidylyltransferase;CTP:phosphatidate cytidyltransferase;CDP-diacylglycerol synthase | CTP + 1-acyl-2-hexadecenoyl-sn-glycero-3-phosphate + H+ -> CDP-DAG + diphosphate | system | 2.7.7.41 | N4627_RS03885 [WP_040531093.1] | -
PHOSPHAGLYPSYN-RXN: CDP-diacylglycerol glycerol-3-phosphate 3-phosphatidyltransferase;phosphatidylglycerophosphate synthase;CDP-diacylglycerol--glycerol-3-phosphate 3-phosphatidyltransferase;phosphatidylglycerolphosphate synthase | CDP-DAG + sn-glycerol 3-phosphate -> CMP + 1-(3-sn-phosphatidyl)-sn-glycerol 3-phosphate + H+ | system | 2.7.8.5 | WP_040531667.1 | -
RXN-18013: D-alanine carrier protein:PG D-alanyltransferase | D-Ala-DltC + L-1-PHOSPHATIDYL-GLYCEROL -> 1-Phosphatidyl-2-O-D-Ala-Glycerol + ACP | system | - | WP_003717839.1 | -
RXN-18014: D-alanine--[D-alanyl carrier protein] ligase;D-alanine--[D-alanine carrier protein] ligase | ATP + D-alanine + ACP -> AMP + D-Ala-DltC + diphosphate | system | 6.2.1.54 | WP_040531810.1 | -